Pathway: Streptomycin biosynthesis - Xanthomonas campestris pv. campestris B100
KEGG pathway xca00521
Organism: Xanthomonas campestris pv. campestris B100 (Prokaryotes > Bacteria > other Gammaproteobacteria > Xanthomonas)
The steps and any description are KEGG's general ones. This genome's genes are matched to them by orthology.
Class: Metabolism > Biosynthesis of other secondary metabolites

dTDP-L-Rha biosynthesis, Glc-1P => dTDP-L-Rha (module M00793, complete in this genome)
(1) D-Glucose 1-phosphate => dTDP-glucose. dTTP + D-Glucose 1-phosphate <=> Diphosphate + dTDP-glucose (R02328, EC 2.7.7.24). Catalysed by glucose-1-phosphate thymidylyltransferase: rmlA (xcc-b100_3733).
(2) dTDP-glucose => dTDP-4-oxo-6-deoxy-D-glucose. dTDP-glucose <=> dTDP-4-oxo-6-deoxy-D-glucose + H2O (R06513, EC 4.2.1.46). Catalysed by dTDP-glucose 4,6-dehydratase: rmlB (xcc-b100_3734).
(3) dTDP-4-oxo-6-deoxy-D-glucose <=> dTDP-4-dehydro-beta-L-rhamnose (R06514, EC 5.1.3.13). Catalysed by dTDP-4-dehydrorhamnose 3,5-epimerase: xcc-b100_2313, rmlC (xcc-b100_3732).
(4) dTDP-4-dehydro-beta-L-rhamnose => dTDP-L-rhamnose. dTDP-L-rhamnose + NADP+ <=> dTDP-4-dehydro-beta-L-rhamnose + NADPH + H+ (R02777, EC 1.1.1.133). Catalysed by dTDP-4-dehydrorhamnose reductase: rmlD (xcc-b100_3731).

Further reactions
* D-Glucose 1-phosphate <=> D-Glucose 6-phosphate (R08639, EC 5.4.2.2). Catalysed by phosphomannomutase / phosphoglucomutase: xanA (xcc-b100_3729), manB (xcc-b100_4041).
* 1D-myo-Inositol 3-phosphate => myo-Inositol. 1D-myo-Inositol 3-phosphate + H2O <=> myo-Inositol + Orthophosphate (R01187, EC 3.1.3.25). Catalysed by myo-inositol-1(or 4)-monophosphatase: suhB (xcc-b100_1901).
* D-Glucose => D-Glucose 6-phosphate. ATP + D-Glucose <=> ADP + D-Glucose 6-phosphate (R00299, EC 2.7.1.2). Catalysed by glucokinase: glk2 (xcc-b100_1209), glk1 (xcc-b100_2041), glk3 (xcc-b100_1267).

Modules complete in this genome
* dTDP-L-Rha biosynthesis, Glc-1P => dTDP-L-Rha (M00793)
